Arginine and proline metabolism in an organism or community that the file does not name
Subsystem of TBhypo3463_SEED_model (joshamilton/Hamilton_acI_2017), a genome-scale metabolic model of an organism or community that the file does not name. It holds 10 reactions and 9 genes.
The model file names no subsystems; reactions are grouped by the subsystem or pathway that their identifiers have in BiGG, VMH, KEGG or MetaCyc, so a group may be only a fragment of its pathway.

- L-Proline + NAD ⇌ H+ + NADH + 1-Pyrroline-5-carboxylate in the cytosol_0. L-Proline:NAD+ 5-oxidoreductase (EC 1.5.1.2), encoded by TBhypo3463_CDS_1766.
- NADP + L-Proline ⇌ H+ + 1-Pyrroline-5-carboxylate + NADPH in the cytosol_0. L-Proline:NADP+ 5-oxidoreductase (EC 1.5.1.2), encoded by TBhypo3463_CDS_1766.
- 2-Oxoglutarate + N-Acetylornithine ⇌ 2-Acetamido-5-oxopentanoate + L-Glutamate in the cytosol_0. N2-Acetyl-L-ornithine:2-oxoglutarate aminotransferase (EC 2.6.1.11), encoded by TBhypo3463_CDS_2377.
- H+ + ATP + L-Glutamate ⇌ L-Glutamyl 5-phosphate + ADP in the cytosol_0. ATP:L-glutamate 5-phosphotransferase (EC 2.7.2.11), encoded by TBhypo3463_CDS_1345.
- 4-Aminobutanal + NADP + H2O → 2 H+ + GABA + NADPH in the cytosol_0. 4-Aminobutyraldehyde:NAD+ oxidoreductase (EC 1.2.1.3), encoded by TBhypo3463_CDS_1890 or TBhypo3463_CDS_1918 or TBhypo3463_CDS_1889.
- 4-Aminobutanal + H2O + NAD → 2 H+ + NADH + GABA in the cytosol_0. 4-aminobutanal:NAD+ 1-oxidoreductase (EC 1.2.1.3), encoded by TBhypo3463_CDS_1890 or TBhypo3463_CDS_1918 or TBhypo3463_CDS_1889.
- Ornithine + Carbamoylphosphate → 2 H+ + Phosphate + Citrulline in the cytosol_0. Carbamoyl-phosphate:L-ornithine carbamoyltransferase (EC 2.1.3.3), encoded by TBhypo3463_CDS_1421.
- H+ + ATP + N-Acetyl-L-glutamate ⇌ n-acetylglutamyl-phosphate + ADP in the cytosol_0. ATP:N-acetyl-L-glutamate 5-phosphotransferase (EC 2.7.2.8), encoded by TBhypo3463_CDS_2376.
- n-acetylglutamyl-phosphate + NADPH → NADP + 2-Acetamido-5-oxopentanoate + Phosphate in the cytosol_0. N-Acetyl-L-glutamate-5-semialdehyde:NADP+ 5-oxidoreductase (EC 1.2.1.38), encoded by TBhypo3463_CDS_2375.
- L-Glutamate5-semialdehyde → H+ + H2O + 1-Pyrroline-5-carboxylate in the cytosol_0. L-glutamate 5-semialdehyde dehydratase (spontaneous), encoded by unknown gene.

Genes: TBhypo3463_CDS_1766, TBhypo3463_CDS_2377, TBhypo3463_CDS_1345, TBhypo3463_CDS_1890, TBhypo3463_CDS_1918, TBhypo3463_CDS_1889, TBhypo3463_CDS_2375, TBhypo3463_CDS_1421, TBhypo3463_CDS_2376